One subsystem of Lactobacillus helveticus CNRZ32 (Tjmoutinho/Lactobacillus), a genome-scale metabolic model of Lactobacillus helveticus CNRZ32: 6 reactions and 8 genes.
The model file names no subsystems; reactions are grouped by the subsystem or pathway that their identifiers have in BiGG, VMH, KEGG or MetaCyc, so a group may be only a fragment of its pathway.

1. ATP:thiamine diphosphotransferase, EC 2.7.6.2
   ATP + Thiamin <-> AMP + TPP + H+  (cytosol)
   Genes: 326425_._4_._peg_._1719

2. ATP:thiamin-phosphate phosphotransferase, EC 2.7.4.16
   ATP + H+ + Thiamine phosphate <-> ADP + TPP  (cytosol)
   Genes: 326425_._4_._peg_._1522

3. Thiamin hydrolase, EC 3.5.99.2
   H2O + Thiamin -> H+ + Toxopyrimidine + 4-Methyl-5--2-hydroxyethyl-thiazole  (cytosol)
   Genes: 326425_._4_._peg_._2435

4. ATP:4-amino-5-hydroxymethyl-2-methylpyrimidine 5-phosphotransferase, EC 2.7.1.49
   ATP + Toxopyrimidine <-> ADP + H+ + 4-Amino-5-phosphomethyl-2-methylpyrimidine  (cytosol)
   Genes: 326425_._4_._peg_._284

5. ATP:4-amino-2-methyl-5-phosphomethylpyrimidine phosphotransferase, EC 2.7.4.7
   ATP + H+ + 4-Amino-5-phosphomethyl-2-methylpyrimidine <-> ADP + 4-Amino-2-methyl-5-diphosphomethylpyrimidine  (cytosol)
   Genes: 326425_._4_._peg_._284

6. 1-Deoxy-D-xylulose-5-phosphate pyruvate-lyase (carboxylating), EC 2.2.1.7
   Pyruvate + H+ + Glyceraldehyde3-phosphate -> CO2 + 1-deoxy-D-xylulose5-phosphate  (cytosol)
   Genes: 326425_._4_._peg_._2220 or 326425_._4_._peg_._2221 or 326425_._4_._peg_._2222 or 326425_._4_._peg_._2223

Genes: 326425_._4_._peg_._284, 326425_._4_._peg_._1719, 326425_._4_._peg_._2435, 326425_._4_._peg_._2220, 326425_._4_._peg_._2221, 326425_._4_._peg_._2222, 326425_._4_._peg_._2223, 326425_._4_._peg_._1522

Subsystem: Thiamine metabolism